Evidenced-Zma-Model_SEED_model (cropsinsilico/tissue-specific-FBA-models): Phenylalanine, tyrosine and tryptophan biosynthesis
Organism: Zea mays
37 reactions and 100 genes.
The model file names no subsystems; reactions are grouped by the subsystem or pathway that their identifiers have in BiGG, VMH, KEGG or MetaCyc, so a group may be only a fragment of its pathway.

- Pretyrosine + H+ <-> H2O + CO2 + L-Phenylalanine in the plastid_0. L-Arogenate hydro-lyase (decarboxylating) (EC 4.2.1.91), encoded by GRMZM2G466543_T01.CDS or GRMZM2G141273_T01.CDS or GRMZM2G141273_T03.CDS or GRMZM2G141273_T02.CDS or GRMZM2G145451_T03.CDS or GRMZM2G145451_T04.CDS or GRMZM2G145451_T06.CDS or GRMZM2G145451_T07.CDS or GRMZM2G145451_T01.CDS or GRMZM2G141273_T04.CDS or GRMZM2G145451_T05.CDS or GRMZM2G125923_T01.CDS or GRMZM2G437912_T01.CDS or GRMZM2G145451_T02.CDS.
- Phosphoenolpyruvate + D-Erythrose4-phosphate + H2O -> DAHP + Phosphate in the cytosol_0. Phosphoenolpyruvate D-erythrose-4-phosphate C-1-carboxyvinyltransferase phosphate hydrolysing 2-carboxy-2-oxoethyl-forming (EC 4.1.2.15), encoded by GRMZM2G396212_T02.CDS or GRMZM2G454719_T01.CDS or GRMZM2G117707_T02.CDS or GRMZM2G117707_T01.CDS or GRMZM5G828182_T01.CDS or GRMZM5G828182_T02.CDS or GRMZM2G365160_T01.CDS or GRMZM2G396212_T01.CDS or GRMZM2G365160_T02.CDS or GRMZM2G396212_T03.CDS.
- DAHP -> 5-Dehydroquinate + Phosphate in the cytosol_0. 2-Dehydro-3-deoxy-D-arabino-heptonate 7-phosphate phosphate-lyase cyclyzing (EC 4.2.3.4), encoded by GRMZM2G051129_T01.CDS or GRMZM2G573867_T02.CDS or GRMZM2G051129_T03.CDS or GRMZM2G573867_T01.CDS or GRMZM2G051129_T02.CDS or GRMZM2G051129_T04.CDS.
- 5-Dehydroquinate -> 3-Dehydroshikimate + H2O in the cytosol_0. 3-Dehydroquinate hydro-lyase (EC 4.2.1.10), encoded by GRMZM2G314652_T01.CDS or GRMZM2G014376_T02.CDS or GRMZM2G014376_T01.CDS or GRMZM2G014376_T03.CDS or GRMZM2G314652_T02.CDS or GRMZM5G804881_T01.CDS.
- Shikimate + NADP <-> NADPH + H+ + 3-Dehydroshikimate in the cytosol_0. Shikimate NADP 3-oxidoreductase (EC 1.1.1.25), encoded by GRMZM2G314652_T01.CDS or GRMZM2G014376_T02.CDS or GRMZM2G014376_T01.CDS or GRMZM2G014376_T03.CDS or GRMZM2G314652_T02.CDS or GRMZM5G804881_T01.CDS.
- Phosphoenolpyruvate + D-Erythrose4-phosphate + H2O -> DAHP + Phosphate in the plastid_0. 2-dehydro-3-deoxyphosphoheptonate aldolase d0 (EC 2.5.1.54), encoded by GRMZM2G396212_T02.CDS or GRMZM2G454719_T01.CDS or GRMZM2G117707_T02.CDS or GRMZM2G117707_T01.CDS or GRMZM5G828182_T01.CDS or GRMZM5G828182_T02.CDS or GRMZM2G365160_T01.CDS or GRMZM2G396212_T01.CDS or GRMZM2G365160_T02.CDS or GRMZM2G396212_T03.CDS.
- DAHP -> 5-Dehydroquinate + Phosphate in the plastid_0. 3-DEHYDROQUINATE-SYNTHASE-RXN.d_d0 (EC 4.2.3.4), encoded by GRMZM2G051129_T01.CDS or GRMZM2G573867_T02.CDS or GRMZM2G051129_T03.CDS or GRMZM2G573867_T01.CDS or GRMZM2G051129_T02.CDS or GRMZM2G051129_T04.CDS.
- 5-Dehydroquinate -> 3-Dehydroshikimate + H2O in the plastid_0. DHQase_d0 (EC 4.2.1.10), encoded by GRMZM2G314652_T01.CDS or GRMZM2G014376_T02.CDS or GRMZM2G014376_T01.CDS or GRMZM2G014376_T03.CDS or GRMZM2G314652_T02.CDS or GRMZM5G804881_T01.CDS.
- Shikimate + NADP <-> NADPH + H+ + 3-Dehydroshikimate in the plastid_0. shikimate 5-dehydrogenase d0 (EC 1.1.1.25), encoded by GRMZM2G314652_T01.CDS or GRMZM2G014376_T02.CDS or GRMZM2G014376_T01.CDS or GRMZM2G014376_T03.CDS or GRMZM2G314652_T02.CDS or GRMZM5G804881_T01.CDS.
- Pretyrosine + 2-Oxoglutarate <-> Prephenate + L-Glutamate in the plastid_0. glutamate-prephenate aminotransferase d0 (EC 2.6.1.79), encoded by GRMZM2G400604_T02.CDS or GRMZM2G033799_T02.CDS or GRMZM2G033799_T03.CDS or GRMZM2G400604_T03.CDS or GRMZM2G400604_T01.CDS or GRMZM2G033799_T01.CDS.
- Chorismate <-> Prephenate in the plastid_0. chorismate mutase d0 (EC 5.4.99.5), encoded by GRMZM2G124365_T04.CDS or GRMZM2G116087_T01.CDS or GRMZM2G124365_T01.CDS or GRMZM2G124365_T02.CDS or GRMZM2G124365_T03.CDS or GRMZM2G116087_T03.CDS or GRMZM2G028369_T01.CDS or GRMZM2G116087_T02.CDS.
- Chorismate + L-Glutamine -> Anthranilate + H+ + Pyruvate + L-Glutamate in the nucleus_0. ANS (EC 4.1.3.27), encoded by GRMZM2G119881_T01.CDS or GRMZM2G325131_T03.CDS or GRMZM2G138382_T01.CDS or GRMZM2G171383_T01.CDS or GRMZM2G003109_T01.CDS or GRMZM2G325131_T02.CDS or GRMZM2G049892_T01.CDS or GRMZM2G161337_T03.CDS or AC206201.3_FGT004.CDS or GRMZM2G325131_T01.CDS or GRMZM2G148508_T01.CDS or GRMZM2G161337_T01.CDS or GRMZM2G161337_T02.CDS or GRMZM2G046966_T03.CDS or GRMZM2G046966_T02.CDS or GRMZM2G046966_T01.CDS.
- Chorismate + L-Glutamine -> Anthranilate + H+ + Pyruvate + L-Glutamate in the cell_Wall_0. ANS (EC 4.1.3.27), encoded by GRMZM2G119881_T01.CDS or GRMZM2G325131_T03.CDS or GRMZM2G138382_T01.CDS or GRMZM2G171383_T01.CDS or GRMZM2G003109_T01.CDS or GRMZM2G325131_T02.CDS or GRMZM2G049892_T01.CDS or GRMZM2G161337_T03.CDS or AC206201.3_FGT004.CDS or GRMZM2G325131_T01.CDS or GRMZM2G148508_T01.CDS or GRMZM2G161337_T01.CDS or GRMZM2G161337_T02.CDS or GRMZM2G046966_T03.CDS or GRMZM2G046966_T02.CDS or GRMZM2G046966_T01.CDS.
- H2O + D-Erythrose4-phosphate + Phosphoenolpyruvate -> Phosphate + DAHP in the nucleus_0. DAHPSYN-RXN.n_n0 (EC 2.5.1.54), encoded by GRMZM2G396212_T02.CDS or GRMZM2G454719_T01.CDS or GRMZM2G117707_T02.CDS or GRMZM2G117707_T01.CDS or GRMZM5G828182_T01.CDS or GRMZM5G828182_T02.CDS or GRMZM2G365160_T01.CDS or GRMZM2G396212_T01.CDS or GRMZM2G365160_T02.CDS or GRMZM2G396212_T03.CDS.
- Shikimate + ATP -> 3-phosphoshikimate + H+ + ADP in the plastid_0. ATP:shikimate 3-phosphotransferase (EC 2.7.1.71), encoded by unknown gene.
- 3-phosphoshikimate + Phosphoenolpyruvate <-> 5-O--1-Carboxyvinyl-3-phosphoshikimate + Phosphate in the plastid_0. 3-phosphoshikimate 1-carboxyvinyltransferase d0 (EC 2.5.1.19), encoded by GRMZM5G877500_T01.CDS.
- 5-O--1-Carboxyvinyl-3-phosphoshikimate -> Phosphate + Chorismate in the plastid_0. Chorismate synthase d0 (EC 4.2.3.5), encoded by GRMZM2G036861_T01.CDS or GRMZM2G036861_T03.CDS or GRMZM2G036861_T02.CDS or GRMZM2G164562_T01.CDS or GRMZM2G036861_T05.CDS or GRMZM2G036861_T04.CDS.
- L-Glutamine + Chorismate -> Anthranilate + Pyruvate + L-Glutamate + H+ in the plastid_0. anthranilate synthetase d0 (EC 4.1.3.27), encoded by GRMZM2G148508_T01.CDS or GRMZM2G161337_T02.CDS or GRMZM2G161337_T01.CDS or GRMZM2G119881_T01.CDS or GRMZM2G325131_T03.CDS or GRMZM2G138382_T01.CDS or GRMZM2G171383_T01.CDS or GRMZM2G003109_T01.CDS or GRMZM2G325131_T02.CDS or GRMZM2G049892_T01.CDS or GRMZM2G161337_T03.CDS or AC206201.3_FGT004.CDS or GRMZM2G325131_T01.CDS.
- Anthranilate + PRPP -> PPi + N-5-phosphoribosyl-anthranilate + H+ in the plastid_0. Anthranilate phosphoribosyltransferase d0 (EC 2.4.2.18), encoded by GRMZM2G051219_T03.CDS or GRMZM2G051219_T02.CDS or GRMZM2G051219_T01.CDS.
- N-5-phosphoribosyl-anthranilate -> 1-(2-carboxyphenylamino)-1-deoxyribulose 5-phosphate in the plastid_0. PRA isomerase d0 (EC 5.3.1.24), encoded by unknown gene.
- 1-(2-carboxyphenylamino)-1-deoxyribulose 5-phosphate + H+ -> Indoleglycerol phosphate + H2O + CO2 in the plastid_0. 1-(2-Carboxyphenylamino)-1-deoxy-D-ribulose-5-phosphate (EC 4.1.1.48), encoded by GRMZM2G169516_T03.CDS or GRMZM2G169516_T04.CDS or GRMZM2G169516_T05.CDS or GRMZM2G169516_T01.CDS or GRMZM2G169516_T08.CDS or GRMZM2G169516_T06.CDS or GRMZM2G169516_T02.CDS or GRMZM2G169516_T07.CDS.
- Indoleglycerol phosphate <-> indol + Glyceraldehyde3-phosphate in the plastid_0. tryptophan synthase alpha d0 (EC 4.1.2.8), encoded by GRMZM2G015436_T04.CDS or GRMZM2G046191_T04.CDS or GRMZM2G046191_T03.CDS or GRMZM2G046191_T05.CDS or GRMZM2G015436_T03.CDS or GRMZM2G046191_T01.CDS or GRMZM2G046191_T02.CDS or GRMZM2G015436_T01.CDS or GRMZM2G015436_T02.CDS.
- indol + L-Serine <-> L-Tryptophan + H2O in the plastid_0. L-serine hydro-lyase adding indole L-tryptophan-forming d0 (EC 4.2.1.122), encoded by GRMZM2G005024_T03.CDS or GRMZM2G005024_T01.CDS or GRMZM2G169593_T01.CDS or GRMZM2G005024_T02.CDS or GRMZM2G169593_T02.CDS or GRMZM2G169593_T03.CDS.
- ATP + Shikimate -> ADP + 3-phosphoshikimate + H+ in the cytosol_0. ATP:shikimate 3-phosphotransferase (EC 2.7.1.71), encoded by unknown gene.
- 3-phosphoshikimate + Phosphoenolpyruvate <-> 5-O--1-Carboxyvinyl-3-phosphoshikimate + Phosphate in the cytosol_0. Phosphoenolpyruvate 3-phosphoshikimate 5-O-1-carboxyvinyl-transferase (EC 2.5.1.19), encoded by GRMZM5G877500_T01.CDS.
- 5-O--1-Carboxyvinyl-3-phosphoshikimate -> Phosphate + Chorismate in the cytosol_0. 5-O-1-Carboxyvinyl-3-phosphoshikimate phosphate-lyase chorismate-forming (EC 4.2.3.5), encoded by GRMZM2G036861_T01.CDS or GRMZM2G036861_T03.CDS or GRMZM2G036861_T02.CDS or GRMZM2G164562_T01.CDS or GRMZM2G036861_T05.CDS or GRMZM2G036861_T04.CDS.
- L-Glutamine + Chorismate -> Anthranilate + Pyruvate + L-Glutamate + H+ in the cytosol_0. Chorismate pyruvate-lyase (amino-accepting) (EC 4.1.3.27), encoded by GRMZM2G119881_T01.CDS or GRMZM2G325131_T03.CDS or GRMZM2G138382_T01.CDS or GRMZM2G171383_T01.CDS or GRMZM2G003109_T01.CDS or GRMZM2G325131_T02.CDS or GRMZM2G049892_T01.CDS or GRMZM2G161337_T03.CDS or AC206201.3_FGT004.CDS or GRMZM2G325131_T01.CDS or GRMZM2G148508_T01.CDS or GRMZM2G161337_T01.CDS or GRMZM2G161337_T02.CDS or GRMZM2G046966_T03.CDS or GRMZM2G046966_T02.CDS or GRMZM2G046966_T01.CDS.
- Pretyrosine + 2-Oxoglutarate <-> Prephenate + L-Glutamate in the cytosol_0. L-arogenate:2-oxoglutarate aminotransferase (EC 2.6.1.79), encoded by GRMZM2G400604_T02.CDS or GRMZM2G033799_T02.CDS or GRMZM2G033799_T03.CDS or GRMZM2G400604_T03.CDS or GRMZM2G400604_T01.CDS or GRMZM2G033799_T01.CDS.
- Prephenate + H+ -> H2O + Phenylpyruvate + CO2 in the cytosol_0. prephenate hydro-lyase decarboxylating; phenylpyruvate-forming (EC 4.2.1.51), encoded by unknown gene.
- Anthranilate + PRPP -> PPi + N-5-phosphoribosyl-anthranilate + H+ in the cytosol_0. N-5-Phospho-D-ribosylanthranilate pyrophosphate phosphoribosyl-transferase (EC 2.4.2.18), encoded by GRMZM2G051219_T03.CDS or GRMZM2G051219_T02.CDS or GRMZM2G051219_T01.CDS.
- N-5-phosphoribosyl-anthranilate -> 1-(2-carboxyphenylamino)-1-deoxyribulose 5-phosphate in the cytosol_0. N-(5-Phospho-beta-D-ribosyl)anthranilate ketol-isomerase (EC 5.3.1.24), encoded by unknown gene.
- 1-(2-carboxyphenylamino)-1-deoxyribulose 5-phosphate + H+ -> Indoleglycerol phosphate + H2O + CO2 in the cytosol_0. 1-2-Carboxyphenylamino-1-deoxy-D-ribulose-5-phosphate carboxy-lyasecyclizing (EC 4.1.1.48), encoded by GRMZM2G169516_T03.CDS or GRMZM2G169516_T04.CDS or GRMZM2G169516_T05.CDS or GRMZM2G169516_T01.CDS or GRMZM2G169516_T08.CDS or GRMZM2G169516_T06.CDS or GRMZM2G169516_T02.CDS or GRMZM2G169516_T07.CDS.
- Indoleglycerol phosphate <-> indol + Glyceraldehyde3-phosphate in the cytosol_0. 1S 2R-1-C-indol-3-ylglycerol 3-phosphate D-glyceraldehyde-3-phosphate-lyase (EC 4.1.2.8), encoded by GRMZM2G015436_T04.CDS or GRMZM2G046191_T04.CDS or GRMZM2G046191_T03.CDS or GRMZM2G046191_T05.CDS or GRMZM2G015436_T03.CDS or GRMZM2G046191_T01.CDS or GRMZM2G046191_T02.CDS or GRMZM2G015436_T01.CDS or GRMZM2G015436_T02.CDS.
- indol + L-Serine <-> L-Tryptophan + H2O in the cytosol_0. L-serine hydro-lyase adding indole; L-tryptophan-forming (EC 4.2.1.122), encoded by GRMZM2G005024_T03.CDS or GRMZM2G005024_T01.CDS or GRMZM2G169593_T01.CDS or GRMZM2G005024_T02.CDS or GRMZM2G169593_T02.CDS or GRMZM2G169593_T03.CDS.
- Chorismate -> Prephenate in the cytosol_0. Chorismate pyruvatemutase (EC 5.4.99.5), encoded by GRMZM2G124365_T04.CDS or GRMZM2G116087_T01.CDS or GRMZM2G124365_T01.CDS or GRMZM2G124365_T02.CDS or GRMZM2G124365_T03.CDS or GRMZM2G116087_T03.CDS or GRMZM2G179454_T01.CDS or GRMZM2G028369_T01.CDS or GRMZM2G116087_T02.CDS.
- NADH + L-Tyrosine + CO2 -> Pretyrosine + NAD in the cytosol_0. L-arogenate:NAD+ oxidoreductase (EC 1.3.1.79), encoded by unknown gene.
- Pretyrosine + H+ -> H2O + CO2 + L-Phenylalanine in the cytosol_0. L-arogenate hydro-lyase decarboxylating; L-phenylalanine-forming (EC 4.2.1.51), encoded by GRMZM2G466543_T01.CDS or GRMZM2G141273_T01.CDS or GRMZM2G141273_T03.CDS or GRMZM2G141273_T02.CDS or GRMZM2G145451_T03.CDS or GRMZM2G145451_T04.CDS or GRMZM2G145451_T06.CDS or GRMZM2G145451_T07.CDS or GRMZM2G145451_T01.CDS or GRMZM2G141273_T04.CDS or GRMZM2G145451_T05.CDS or GRMZM2G125923_T01.CDS or GRMZM2G437912_T01.CDS or GRMZM2G145451_T02.CDS.